One subsystem of SRR9220730.asm1 (Gibbons-Lab/2021_microbiome_course_data), a genome-scale metabolic model of an organism or community that the file does not name: 12 reactions and 16 genes.
The model file names no subsystems; reactions are grouped by the subsystem or pathway that their identifiers have in BiGG, VMH, KEGG or MetaCyc, so a group may be only a fragment of its pathway.

1. Acetate kinase, EC 2.7.2.1, 2.7.2.15
   Acetate + ATP <=> Acetyl phosphate + ADP  (cytosol)
   Genes: k141_58_110 or k141_61_25

2. Phosphotransacetylase, EC 2.3.1.8
   Acetyl-CoA + Phosphate <=> Acetyl phosphate + Coenzyme A  (cytosol)
   Genes: k141_61_26

3. Alcohol dehydrogenase (L-lactaldehyde), EC 1.1.1.21, 1.1.1.6, 1.1.1.78
   L-Lactaldehyde + Nicotinamide adenine dinucleotide <=> H+ + Methylglyoxal + Nicotinamide adenine dinucleotide - reduced  (cytosol)
   Genes: k141_56_2 or k141_58_119

4. PANO
   H2O + Methylglyoxal + Nicotinamide adenine dinucleotide => 2 H+ + Nicotinamide adenine dinucleotide - reduced + Pyruvate  (cytosol)
   Genes: k141_58_131

5. Pyruvate formate lyase, EC 2.3.1.54
   Coenzyme A + Pyruvate => Acetyl-CoA + Formate  (cytosol)
   Genes: k141_31_14 or (k141_31_14 and k141_31_15)

6. Acetaldehyde dehydrogenase (acetylating), EC 1.2.1.10
   Acetaldehyde + Coenzyme A + Nicotinamide adenine dinucleotide <=> Acetyl-CoA + H+ + Nicotinamide adenine dinucleotide - reduced  (cytosol)
   Genes: k141_24_7 or k141_30_24

7. Aldose reductase (acetol)
   Acetol cytosol + H+ + Nicotinamide adenine dinucleotide phosphate - reduced => (S)-Propane-1,2-diol + Nicotinamide adenine dinucleotide phosphate  (cytosol)
   Genes: k141_30_24 or k141_48_1

8. D-Lactaldehyde NAD+ oxidoreductase (glutathione-formylating)
   Reduced glutathione + D-Lactaldehyde + Nicotinamide adenine dinucleotide <=> H+ + (R)-S-Lactoylglutathione + Nicotinamide adenine dinucleotide - reduced  (cytosol)
   Genes: k141_56_2

9. Lactate racemase, EC 5.1.2.1
   L-Lactate <=> D-Lactate  (cytosol)
   Genes: k141_48_17

10. Sodium transport out via ABC system, EC 3.6.3.15, 3.6.3.7
   ATP [cytosol] + H2O [cytosol] + Sodium [cytosol] => ADP [cytosol] + H+ [cytosol] + Sodium [extracellular space] + Phosphate [cytosol]
   Genes: k141_30_122

11. Alcohol dehydrogenase  reverse rxn  acetaldehyde   ethanol, EC 1.1.1.1, 1.1.1.71
   Acetaldehyde + H+ + Nicotinamide adenine dinucleotide - reduced <=> Ethanol + Nicotinamide adenine dinucleotide  (cytosol)
   Genes: k141_30_118 or k141_56_2 or k141_58_95

12. Alcohol dehydrogenase (ethanol), EC 1.1.1.1, 1.1.1.71
   Ethanol + Nicotinamide adenine dinucleotide <=> Acetaldehyde + H+ + Nicotinamide adenine dinucleotide - reduced  (cytosol)
   Genes: k141_24_7 or k141_30_118 or k141_30_24 or k141_32_24 or k141_56_2 or k141_58_95

Subsystem: Pyruvate metabolism